One subsystem of BP (cumbof/muODE), a genome-scale metabolic model of an organism or community that the file does not name: 6 reactions and 5 genes.

1. Uridine ribohydrolase, EC 3.2.2.3
   H2O + Uridine <=> Uracil + D-Ribose  (cytosol)
   Genes: ABXX02000001_1_52 or ABXX02000002_1_171 or ABXX02000005_1_24 or ABXX02000006_1_50

2. Uridine ribohydrolase, EC 3.2.2.3
   H2O + Uridine <=> Uracil + beta-D-Ribofuranose  (cytosol)
   Genes: ABXX02000001_1_52 or ABXX02000002_1_171 or ABXX02000005_1_24 or ABXX02000006_1_50

3. Cytidine ribohydrolase, EC 3.2.2.3
   H2O + Cytidine <=> Cytosine + D-Ribose  (cytosol)
   Genes: ABXX02000001_1_52 or ABXX02000002_1_171 or ABXX02000005_1_24 or ABXX02000006_1_50

4. Cytosine aminohydrolase, EC 3.5.4.1
   H+ + H2O + Cytosine => NH3 + Uracil  (cytosol)
   Genes: ABXX02000007_1_10

5. 5-Methylcytosine aminohydrolase, EC 3.5.4.1
   H+ + H2O + 5-Methylcytosine => NH3 + Thymine  (cytosol)
   Genes: ABXX02000007_1_10

6. Creatinine iminohydrolase, EC 3.5.4.1
   H+ + H2O + Creatinine => NH3 + N-Methylhydantoin  (cytosol)
   Genes: ABXX02000007_1_10

Subsystem: pyrimidine ribonucleosides salvage III